# Cardiolipin Biosynthesis CL(16:1(9Z)/18:0/18:0/18:2(9Z,12Z)) (SMP0640726)

Organism: Rattus norvegicus
Category: Metabolite Pathway / Metabolic
Propagated by homology from SMP0209879

## Summary
Cardiolipin (CL) is an important component of the inner mitochondrial membrane where it constitutes about 20% of the total lipid composition. It is essential for the optimal function of numerous enzymes that are involved in mitochondrial energy metabolism (Wikipedia). Cardiolipin biosynthesis occurs mainly in the mitochondria, but there also exists an alternative synthesis route for CDP-diacylglycerol that takes place in the endoplasmic reticulum. This second route may supplement this pathway. All membrane-localized enzymes are coloured dark green in the image. First, dihydroxyacetone phosphate (or glycerone phosphate) from glycolysis is used by the cytosolic enzyme glycerol-3-phosphate dehydrogenase [NAD(+)] to synthesize sn-glycerol 3-phosphate. Second, the mitochondrial outer membrane enzyme glycerol-3-phosphate acyltransferase esterifies an acyl-group to the sn-1 position of sn-glycerol 3-phosphate to form 1-acyl-sn-glycerol 3-phosphate (lysophosphatidic acid or LPA). Third, the enzyme 1-acyl-sn-glycerol-3-phosphate acyltransferase converts LPA into phosphatidic acid (PA or 1,2-diacyl-sn-glycerol 3-phosphate) by esterifying an acyl-group to the sn-2 position of the glycerol backbone. PA is then transferred to the inner mitochondrial membrane to continue cardiolipin synthesis. Fourth, magnesium-dependent phosphatidate cytidylyltransferase catalyzes the conversion of PA into CDP-diacylglycerol. Fifth, CDP-diacylglycerol--glycerol-3-phosphate 3-phosphatidyltransferase synthesizes phosphatidylglycerophosphate (PGP). Sixth, phosphatidylglycerophosphatase and protein-tyrosine phosphatase dephosphorylates PGP to form phosphatidylglycerol (PG). Last, cardiolipin synthase catalyzes the synthesis of cardiolipin by transferring a phosphatidyl group from a second CDP-diacylglycerol to PG. It requires a divalent metal cation cofactor.

## References
PMID 15057822, PMID 22673903, PMID 15489334, PMID 15632090